Nitrogen metabolism in Salmonella enteritidis PT4 (strain P125109)
Subsystem of Path2Models BMID000000140322, a genome-scale metabolic model of Salmonella enteritidis PT4 (strain P125109). It holds 21 reactions and 36 genes.
The model assigns no subsystems; reactions are grouped by the KEGG pathway of their KEGG reaction, so a group may be only a fragment of its pathway. Arrows are two-way because the pipeline did not curate directions.

reaction | equation | compartment | EC | gene rule | PMID
L-Glutamate:ammonia ligase (ADP-forming) | H(+) + L-glutamine zwitterion + ADP + phosphate <-> NH4(+) + ATP + L-glutamate | intracellular | 6.3.1.2 | SEN3795 or SEN1526 or MetaCyc_GH9O_4960_MONOMER | -
L-Glutamate:NADP+ oxidoreductase (transaminating) | H(+) + 2-oxoglutarate + L-glutamine zwitterion + NADPH <-> NADP(+) + 2 L-glutamate | intracellular | 1.4.1.13 | SEN3163 or SEN3164 or SEN0902 or SEN1242 or SEN1744 or SEN0644 or MetaCyc_GH9O_4143_MONOMER or MetaCyc_GH9O_4144_MONOMER | -
L-glutamate:NAD+ oxidoreductase (transaminating) | H(+) + NADH(2-) + 2-oxoglutarate + L-glutamine zwitterion <-> NAD(+) + 2 L-glutamate | intracellular | 1.4.1.14 | SEN3163 or SEN3164 or SEN0902 or SEN1242 or SEN1744 or SEN0644 or MetaCyc_GH9O_4143_MONOMER or MetaCyc_GH9O_4144_MONOMER | -
L-glutamate:NAD+ oxidoreductase (deaminating) | H2O + NAD(+) + L-glutamate <-> H(+) + NADH(2-) + NH4(+) + 2-oxoglutarate | intracellular | 1.4.1.2, 1.4.1.3, 1.4.1.4 | SEN1242 or SEN1744 or SEN0902 or SEN3163 or SEN3164 or MetaCyc_GH9O_2041_MONOMER | -
L-Glutamate:NADP+ oxidoreductase (deaminating) | H2O + NADP(+) + L-glutamate <-> H(+) + NH4(+) + 2-oxoglutarate + NADPH | intracellular | 1.4.1.13, 1.4.1.2, 1.4.1.3, 1.4.1.4 | SEN1242 or SEN1744 or SEN0902 or SEN3163 or SEN3164 or MetaCyc_GH9O_2041_MONOMER or MetaCyc_GH9O_4143_MONOMER or MetaCyc_GH9O_4144_MONOMER | -
L-glutamate:ferredoxin oxidoreductase (transaminating) | 2 H(+) + 2 reduced ferredoxin + 2-oxoglutarate + L-glutamine zwitterion <-> 2 oxidized ferredoxin + 2 L-glutamate | intracellular | 1.4.7.1 | MetaCyc_GH9O_4143_MONOMER or MetaCyc_GH9O_4144_MONOMER | -
nitrite:ferredoxin oxidoreductase | nitrite + 2 oxidized ferredoxin + H2O <-> 2 reduced ferredoxin + nitrate | intracellular | 1.7.7.2 | SEN1275 or SEN1276 or SEN1277 or SEN1278 or SEN1475 or SEN1476 or SEN1477 or SEN1478 or SEN2239 or SEN2242 or MetaCyc_GH9O_731_MONOMER | -
reduced ferredoxin:dinitrogen oxidoreductase (ATP-hydrolysing) | 8 H(+) + 8 reduced ferredoxin + 16 H2O + 16 ATP + dinitrogen <-> 2 NH4(+) + 8 oxidized ferredoxin + 16 ADP + 16 phosphate + H2 | intracellular | 1.18.6.1 | SEN0658 | -
Ammonia:ferredoxin oxidoreductase | 7 H(+) + nitrite + 6 reduced ferredoxin <-> NH4(+) + 6 oxidized ferredoxin + 2 H2O | intracellular | 1.7.7.1 | SEN3301 or SEN3302 or SEN4047 | -
ammonia:ferricytochrome-c oxidoreductase | 6 H(+) + nitrite + 6 ferrocytochrome c <-> NH4(+) + 2 H2O + 6 ferricytochrome c | intracellular | 1.7.2.2 | SEN4047 or SEN3301 or SEN3302 | -
NIRBD-RXN.c | 5 H(+) + 3 NADH(2-) + nitrite <-> NH4(+) + 2 H2O + 3 NAD(+) | intracellular | 1.6.6.-, 1.7.1.4 | SEN3301 or SEN3302 or SEN4047 | -
nitrite:NAD+ oxidoreductase | H(+) + NADH(2-) + nitrate <-> nitrite + H2O + NAD(+) | intracellular | 1.17.3.2, 1.7.1.1, 1.7.1.2 | SEN1275 or SEN1276 or SEN1277 or SEN1278 or SEN1475 or SEN1476 or SEN1477 or SEN1478 or SEN2239 or SEN2242 or MetaCyc_GH9O_731_MONOMER | -
ammonia:NAD+ oxidoreductase | 2 H(+) + NADH(2-) + hydroxylamine <-> NH4(+) + H2O + NAD(+) | intracellular | 1.7.1.10, 1.7.99.1 | MetaCyc_GH9O_2584_MONOMER | -
Nitrite reductase (NAD(P)H) | 5 H(+) + nitrite + 3 NADPH <-> NH4(+) + 2 H2O + 3 NADP(+) | intracellular | 1.7.1.4 | SEN3301 or SEN3302 or SEN4047 or MetaCyc_GH9O_4314_MONOMER | -
nitrite:NADP+ oxidoreductase | H(+) + nitrate + NADPH <-> nitrite + H2O + NADP(+) | intracellular | 1.7.1.1, 1.7.1.2, 1.7.1.3 | SEN1275 or SEN1276 or SEN1277 or SEN1278 or SEN1475 or SEN1476 or SEN1477 or SEN1478 or SEN2239 or SEN2242 or MetaCyc_GH9O_731_MONOMER | -
nitrous-oxide:NADP+ oxidoreductase | H2O + NADP(+) + dinitrogen oxide <-> H(+) + 2 nitric oxide + NADPH | intracellular | 1.7.1.14, 1.7.2.5 | MetaCyc_GH9O_3524_MONOMER | -
nitrite:acceptor oxidoreductase | nitrite + H2O + an oxidized electron acceptor <-> nitrate + AH2 | intracellular | 1.7.99.4 | SEN1275 or SEN1276 or SEN1277 or SEN1278 or SEN1475 or SEN1476 or SEN1477 or SEN1478 or SEN2239 or SEN2242 or MetaCyc_GH9O_731_MONOMER | -
Reduced flavodoxin:dinitrogen oxidoreductase (ATP-hydrolysing) | H2O + ATP + 6 a reduced flavodoxin + dinitrogen <-> 2 NH4(+) + 6 an oxidized flavodoxin + ADP + phosphate | intracellular | 1.19.6.1 | SEN0658 | -
Carbon-dioxide:ammonia ligase (ADP-forming,carbamate-phosphorylating) | 3 H(+) + carbamoyl phosphate(2-) + 2 ADP + phosphate <-> CO(2) + NH4(+) + H2O + 2 ATP | intracellular | 6.3.4.16 | SEN0513 or SEN4217 or MetaCyc_GH9O_81_MONOMER or MetaCyc_GH9O_82_MONOMER | -
carbonate hydro-lyase (carbon-dioxide-forming) | H(+) + bicarbonate <-> CO(2) + H2O | intracellular | 1.6.5.4, 4.2.1.1 | SEN0176 or MetaCyc_GH9O_209_MONOMER | -
ATP:carbamate phosphotransferase | ATP + carbamate <-> carbamoyl phosphate(2-) + ADP | intracellular | 2.7.2.2, 6.3.4.16 | SEN0513 or SEN4217 | -

Genes: SEN3163, SEN3164, SEN0902, SEN1242, SEN1744, SEN0644, MetaCyc_GH9O_4143_MONOMER, MetaCyc_GH9O_4144_MONOMER, MetaCyc_GH9O_2041_MONOMER, SEN3795, SEN1526, MetaCyc_GH9O_4960_MONOMER, SEN1275, SEN1276, SEN1277, SEN1278, SEN1475, SEN1476, SEN1477, SEN1478, SEN2239, SEN2242, MetaCyc_GH9O_731_MONOMER, SEN4047, SEN3301, SEN3302, MetaCyc_GH9O_4314_MONOMER, SEN0176, MetaCyc_GH9O_209_MONOMER, SEN0513, SEN4217, SEN0658, MetaCyc_GH9O_81_MONOMER, MetaCyc_GH9O_82_MONOMER, MetaCyc_GH9O_3524_MONOMER, MetaCyc_GH9O_2584_MONOMER